iAF1260 (SergioPachonDotor/OptKnock-Threonine_Prod): Transport, Inner Membrane (part 1 of 2)
Organism: an organism or community that the file does not name
307 reactions.
The model file names no subsystems; reactions are grouped by the subsystem or pathway that their identifiers have in BiGG, VMH, KEGG or MetaCyc, so a group may be only a fragment of its pathway.

1. 1,2 diacylglycerol transport via flipping (periplasm to cytoplasm, n-C12:0)
   1,2-Diacyl-sn-glycerol (didodecanoyl, n-C12:0) [periplasm] → 1,2-Diacyl-sn-glycerol (didodecanoyl, n-C12:0) [cytosol]

2. 1,2 diacylglycerol transport via flipping (periplasm to cytoplasm, n-C14:0)
   1,2-Diacyl-sn-glycerol (ditetradecanoyl, n-C14:0) [periplasm] → 1,2-Diacyl-sn-glycerol (ditetradecanoyl, n-C14:0) [cytosol]

3. 1,2 diacylglycerol transport via flipping (periplasm to cytoplasm, n-C14:1)
   1,2-Diacyl-sn-glycerol (ditetradec-7-enoyl, n-C14:1) [periplasm] → 1,2-Diacyl-sn-glycerol (ditetradec-7-enoyl, n-C14:1) [cytosol]

4. 1,2 diacylglycerol transport via flipping (periplasm to cytoplasm, n-C16:0)
   1,2-Diacyl-sn-glycerol (dihexadecanoyl, n-C16:0) [periplasm] → 1,2-Diacyl-sn-glycerol (dihexadecanoyl, n-C16:0) [cytosol]

5. 1,2 diacylglycerol transport via flipping (periplasm to cytoplasm, n-C16:1)
   1,2-Diacyl-sn-glycerol (dihexadec-9-enoyl, n-C16:1) [periplasm] → 1,2-Diacyl-sn-glycerol (dihexadec-9-enoyl, n-C16:1) [cytosol]

6. 1,2 diacylglycerol transport via flipping (periplasm to cytoplasm, n-C18:0)
   1,2-Diacyl-sn-glycerol (dioctadecanoyl, n-C18:0) [periplasm] → 1,2-Diacyl-sn-glycerol (dioctadecanoyl, n-C18:0) [cytosol]

7. 1,2 diacylglycerol transport via flipping (periplasm to cytoplasm, n-C18:1)
   1,2-Diacyl-sn-glycerol (dioctadec-11-enoyl, n-C18:1) [periplasm] → 1,2-Diacyl-sn-glycerol (dioctadec-11-enoyl, n-C18:1) [cytosol]

8. (R)-Propane-1,2-diol facilitated transport (periplasm)
   (R)-Propane-1,2-diol [periplasm] ⇌ (R)-Propane-1,2-diol [cytosol]

9. (S)-Propane-1,2-diol facilitated transport (periplasm)
   (S)-Propane-1,2-diol [periplasm] ⇌ (S)-Propane-1,2-diol [cytosol]

10. 1,4-alpha-D-glucan transport via ABC system (periplasm)
   1,4-alpha-D-glucan [periplasm] + ATP [cytosol] + H2O [cytosol] → 1,4-alpha-D-glucan [cytosol] + ADP [cytosol] + H+ [cytosol] + Phosphate [cytosol]

11. 2,3-diaminopropionate transport in via proton symport
   2,3-diaminopropionate [periplasm] + H+ [periplasm] → 2,3-diaminopropionate [cytosol] + H+ [cytosol]

12. 2-Acyl-sn-glycero-3-phosphatidate (n-C12:0) transporter via facilitated diffusion (periplasm)
   2-dodecanoyl-sn-glycerol 3-phosphate [periplasm] → 2-dodecanoyl-sn-glycerol 3-phosphate [cytosol]

13. 2-Acyl-sn-glycero-3-phosphatidate (n-C14:0) transporter via facilitated diffusion (periplasm)
   2-tetradecanoyl-sn-glycerol 3-phosphate [periplasm] → 2-tetradecanoyl-sn-glycerol 3-phosphate [cytosol]

14. 2-Acyl-sn-glycero-3-phosphatidate (n-C14:1) transporter via facilitated diffusion (periplasm)
   2-tetradec-7-enoyl-sn-glycerol 3-phosphate [periplasm] → 2-tetradec-7-enoyl-sn-glycerol 3-phosphate [cytosol]

15. 2-Acyl-sn-glycero-3-phosphatidate (n-C16:0) transporter via facilitated diffusion (periplasm)
   2-hexadecanoyl-sn-glycerol 3-phosphate [periplasm] → 2-hexadecanoyl-sn-glycerol 3-phosphate [cytosol]

16. 2-Acyl-sn-glycero-3-phosphatidate (n-C16:1) transporter via facilitated diffusion (periplasm)
   2-hexadec-9-enoyl-sn-glycerol 3-phosphate [periplasm] → 2-hexadec-9-enoyl-sn-glycerol 3-phosphate [cytosol]

17. 2-Acyl-sn-glycero-3-phosphatidate (n-C18:0) transporter via facilitated diffusion (periplasm)
   2-octadecanoyl-sn-glycerol 3-phosphate [periplasm] → 2-octadecanoyl-sn-glycerol 3-phosphate [cytosol]

18. 2-Acyl-sn-glycero-3-phosphatidate (n-C18:1) transporter via facilitated diffusion (periplasm)
   2-octadec-11-enoyl-sn-glycerol 3-phosphate [periplasm] → 2-octadec-11-enoyl-sn-glycerol 3-phosphate [cytosol]

19. 2-Acyl-sn-glycero-3-phosphoethanolamine (n-C12:0) transporter via facilitated diffusion (periplasm)
   2-Acyl-sn-glycero-3-phosphoethanolamine (n-C12:0) [periplasm] → 2-Acyl-sn-glycero-3-phosphoethanolamine (n-C12:0) [cytosol]

20. 2-Acyl-sn-glycero-3-phosphoethanolamine (n-C14:0) transporter via facilitated diffusion (periplasm)
   2-Acyl-sn-glycero-3-phosphoethanolamine (n-C14:0) [periplasm] → 2-Acyl-sn-glycero-3-phosphoethanolamine (n-C14:0) [cytosol]

21. 2-Acyl-sn-glycero-3-phosphoethanolamine (n-C14:1) transporter via facilitated diffusion (periplasm)
   2-Acyl-sn-glycero-3-phosphoethanolamine (n-C14:1) [periplasm] → 2-Acyl-sn-glycero-3-phosphoethanolamine (n-C14:1) [cytosol]

22. 2-Acyl-sn-glycero-3-phosphoethanolamine (n-C16:0) transporter via facilitated diffusion (periplasm)
   2-Acyl-sn-glycero-3-phosphoethanolamine (n-C16:0) [periplasm] → 2-Acyl-sn-glycero-3-phosphoethanolamine (n-C16:0) [cytosol]

23. 2-Acyl-sn-glycero-3-phosphoethanolamine (n-C16:1) transporter via facilitated diffusion (periplasm)
   2-Acyl-sn-glycero-3-phosphoethanolamine (n-C16:1) [periplasm] → 2-Acyl-sn-glycero-3-phosphoethanolamine (n-C16:1) [cytosol]

24. 2-Acyl-sn-glycero-3-phosphoethanolamine (n-C18:0) transporter via facilitated diffusion (periplasm)
   2-Acyl-sn-glycero-3-phosphoethanolamine (n-C18:0) [periplasm] → 2-Acyl-sn-glycero-3-phosphoethanolamine (n-C18:0) [cytosol]

25. 2-Acyl-sn-glycero-3-phosphoethanolamine (n-C18:1) transporter via facilitated diffusion (periplasm)
   2-Acyl-sn-glycero-3-phosphoethanolamine (n-C18:1) [periplasm] → 2-Acyl-sn-glycero-3-phosphoethanolamine (n-C18:1) [cytosol]

26. 2-Acyl-sn-glycero-3-phosphoglycerol (n-C12:0) transporter via facilitated diffusion (periplasm)
   2-Acyl-sn-glycero-3-phosphoglycerol (n-C12:0) [periplasm] → 2-Acyl-sn-glycero-3-phosphoglycerol (n-C12:0) [cytosol]

27. 2-Acyl-sn-glycero-3-phosphoglycerol (n-C14:0) transporter via facilitated diffusion (periplasm)
   2-Acyl-sn-glycero-3-phosphoglycerol (n-C14:0) [periplasm] → 2-Acyl-sn-glycero-3-phosphoglycerol (n-C14:0) [cytosol]

28. 2-Acyl-sn-glycero-3-phosphoglycerol (n-C14:1) transporter via facilitated diffusion (periplasm)
   2-Acyl-sn-glycero-3-phosphoglycerol (n-C14:1) [periplasm] → 2-Acyl-sn-glycero-3-phosphoglycerol (n-C14:1) [cytosol]

29. 2-Acyl-sn-glycero-3-phosphoglycerol (n-C16:0) transporter via facilitated diffusion (periplasm)
   2-Acyl-sn-glycero-3-phosphoglycerol (n-C16:0) [periplasm] → 2-Acyl-sn-glycero-3-phosphoglycerol (n-C16:0) [cytosol]

30. 2-Acyl-sn-glycero-3-phosphoglycerol (n-C16:1) transporter via facilitated diffusion (periplasm)
   2-Acyl-sn-glycero-3-phosphoglycerol (n-C16:1) [periplasm] → 2-Acyl-sn-glycero-3-phosphoglycerol (n-C16:1) [cytosol]

31. 2-Acyl-sn-glycero-3-phosphoglycerol (n-C18:0) transporter via facilitated diffusion (periplasm)
   2-Acyl-sn-glycero-3-phosphoglycerol (n-C18:0) [periplasm] → 2-Acyl-sn-glycero-3-phosphoglycerol (n-C18:0) [cytosol]

32. 2-Acyl-sn-glycero-3-phosphoglycerol (n-C18:1) transporter via facilitated diffusion (periplasm)
   2-Acyl-sn-glycero-3-phosphoglycerol (n-C18:1) [periplasm] → 2-Acyl-sn-glycero-3-phosphoglycerol (n-C18:1) [cytosol]

33. 5-Dehydro-D-gluconate transport via proton symport, reversible (periplasm)
   5-Dehydro-D-gluconate [periplasm] + H+ [periplasm] ⇌ 5-Dehydro-D-gluconate [cytosol] + H+ [cytosol]

34. Acetoacetate transport via proton symport  (periplasm)
   Acetoacetate [periplasm] + H+ [periplasm] ⇌ Acetoacetate [cytosol] + H+ [cytosol]

35. Acetaldehyde reversible transport (periplasm)
   Acetaldehyde [periplasm] ⇌ Acetaldehyde [cytosol]

36. N-Acetyl-D-glucosamine transport via PEP:Pyr PTS  (periplasm)
   N-Acetyl-D-glucosamine [periplasm] + Phosphoenolpyruvate [cytosol] → N-Acetyl-D-glucosamine 6-phosphate [cytosol] + Pyruvate [cytosol]

37. Pyruvate reversible transport via proton symport (periplasm)
   H+ [periplasm] + Pyruvate [periplasm] ⇌ H+ [cytosol] + Pyruvate [cytosol]

38. N-acetyl-D-mannosamine transport via PTS  (periplasm)
   N-Acetyl-D-mannosamine [periplasm] + Phosphoenolpyruvate [cytosol] → N-Acetyl-D-mannosamine 6-phosphate [cytosol] + Pyruvate [cytosol]

39. N-acetylmuramate transport via PEP:Pyr PTS (periplasm)
   N-Acetylmuramate [periplasm] + Phosphoenolpyruvate [cytosol] → N-acetylmuramate 6-phosphate [cytosol] + Pyruvate [cytosol]

40. N-acetylneuraminate proton symport (periplasm)
   N-Acetylneuraminate [periplasm] + H+ [periplasm] → N-Acetylneuraminate [cytosol] + H+ [cytosol]

41. O-Acetyl-L-serine export via facilitated transport
   O-Acetyl-L-serine [cytosol] → O-Acetyl-L-serine [periplasm]

42. Acetate reversible transport via proton symport (periplasm)
   Acetate [periplasm] + H+ [periplasm] ⇌ Acetate [cytosol] + H+ [cytosol]

43. Na+/Acetate symport (periplasm)
   Acetate [periplasm] + Sodium [periplasm] → Acetate [cytosol] + Sodium [cytosol]

44. Adenine transport via proton symport (reversible) (periplasm)
   Adenine [periplasm] + H+ [periplasm] ⇌ Adenine [cytosol] + H+ [cytosol]

45. Adenosine transport in via proton symport (periplasm)
   Adenosine [periplasm] + H+ [periplasm] → Adenosine [cytosol] + H+ [cytosol]

46. Adenosine transport in via proton symport (periplasm)
   Adenosine [periplasm] + H+ [periplasm] ⇌ Adenosine [cytosol] + H+ [cytosol]

47. Adenosylcobalamin transport via ABC system (periplasm)
   Adenosylcobalamin [periplasm] + ATP [cytosol] + H2O [cytosol] → Adenosylcobalamin [cytosol] + ADP [cytosol] + H+ [cytosol] + Phosphate [cytosol]

48. 2-oxoglutarate reversible transport via symport (periplasm)
   2-Oxoglutarate [periplasm] + H+ [periplasm] ⇌ 2-Oxoglutarate [cytosol] + H+ [cytosol]

49. D-alanyl-D-alanine (DalaDala) transport via ABC system (periplasm)
   D-Alanyl-D-alanine [periplasm] + ATP [cytosol] + H2O [cytosol] → ADP [cytosol] + D-Alanyl-D-alanine [cytosol] + H+ [cytosol] + Phosphate [cytosol]

50. L-alanine transport via ABC system (periplasm)
   L-Alanine [periplasm] + ATP [cytosol] + H2O [cytosol] → ADP [cytosol] + L-Alanine [cytosol] + H+ [cytosol] + Phosphate [cytosol]

51. L-alanine transport in via proton symport (periplasm)
   L-Alanine [periplasm] + H+ [periplasm] → L-Alanine [cytosol] + H+ [cytosol]

52. L-alanine transport in via sodium symport (periplasm)
   L-Alanine [periplasm] + Sodium [periplasm] → L-Alanine [cytosol] + Sodium [cytosol]

53. Allantoin transport in via proton symport (periplasm)
   Allantoin [periplasm] + H+ [periplasm] ⇌ Allantoin [cytosol] + H+ [cytosol]

54. D-allose transport via ABC system (periplasm)
   D-Allose [periplasm] + ATP [cytosol] + H2O [cytosol] → ADP [cytosol] + D-Allose [cytosol] + H+ [cytosol] + Phosphate [cytosol]

55. Aerobactin transport via ABC system (periplasm)
   Aerobactin [periplasm] + ATP [cytosol] + H2O [cytosol] → ADP [cytosol] + Aerobactin [cytosol] + H+ [cytosol] + Phosphate [cytosol]

56. L-ascorbate transport via PEP:Pyr PTS (periplasm)
   L-Ascorbate [periplasm] + Phosphoenolpyruvate [cytosol] → L-ascorbate-6-phosphate [cytosol] + Pyruvate [cytosol]

57. L-asparagine transport via ABC system (periplasm)
   L-Asparagine [periplasm] + ATP [cytosol] + H2O [cytosol] → ADP [cytosol] + L-Asparagine [cytosol] + H+ [cytosol] + Phosphate [cytosol]

58. L-asparagine reversible transport via proton symport (periplasm)
   L-Asparagine [periplasm] + H+ [periplasm] ⇌ L-Asparagine [cytosol] + H+ [cytosol]

59. Arsenite efflux via ATP hydrolysis (periplasm), EC 3.6.3.16
   Arsenite [cytosol] + ATP [cytosol] + H2O [cytosol] → ADP [cytosol] + Arsenite [periplasm] + H+ [cytosol] + Phosphate [cytosol]

60. L-aspartate transport via ABC system (periplasm), EC 3.6.3.21
   L-Aspartate [periplasm] + ATP [cytosol] + H2O [cytosol] → ADP [cytosol] + L-Aspartate [cytosol] + H+ [cytosol] + Phosphate [cytosol]

61. Aspartate transport via proton symport (2 H) (periplasm)
   L-Aspartate [periplasm] + 2 H+ [periplasm] → L-Aspartate [cytosol] + 2 H+ [cytosol]

62. L-asparate transport via proton symport (3 H) (periplasm)
   L-Aspartate [periplasm] + 3 H+ [periplasm] → L-Aspartate [cytosol] + 3 H+ [cytosol]

63. L-aspartate transport in via proton symport (periplasm)
   L-Aspartate [periplasm] + H+ [periplasm] → L-Aspartate [cytosol] + H+ [cytosol]

64. Beta-alanine transport in via proton symport (periplasm)
   Beta-Alanine [periplasm] + H+ [periplasm] → Beta-Alanine [cytosol] + H+ [cytosol]

65. Butanesulfonate transport via ABC system (periplasm)
   ATP [cytosol] + Butanesulfonate [periplasm] + H2O [cytosol] → ADP [cytosol] + Butanesulfonate [cytosol] + H+ [cytosol] + Phosphate [cytosol]

66. Butyrate transport via proton symport, reversible (periplasm)
   Butyrate (n-C4:0) [periplasm] + H+ [periplasm] ⇌ Butyrate (n-C4:0) [cytosol] + H+ [cytosol]

67. Cobinamide transport via ABC system (uptake, periplasm), EC 3.6.3.33
   ATP [cytosol] + Cobinamide [periplasm] + H2O [cytosol] → ADP [cytosol] + Cobinamide [cytosol] + H+ [cytosol] + Phosphate [cytosol]

68. Cob(1)alamin transport via ABC system (periplasm), EC 3.6.3.33
   ATP [cytosol] + Cob(I)alamin [periplasm] + H2O [cytosol] → ADP [cytosol] + Cob(I)alamin [cytosol] + H+ [cytosol] + Phosphate [cytosol]

69. L-Cysteinylglycine (Cys-Gly) transport via ABC system (periplasm)
   ATP [cytosol] + Cys Gly [periplasm] + H2O [cytosol] → ADP [cytosol] + Cys Gly [cytosol] + H+ [cytosol] + Phosphate [cytosol]

70. Choline transport via ABC system (periplasm)
   ATP [cytosol] + Choline [periplasm] + H2O [cytosol] → ADP [cytosol] + Choline [cytosol] + H+ [cytosol] + Phosphate [cytosol]

71. Choline transport via proton symport (periplasm)
   Choline [periplasm] + H+ [periplasm] → Choline [cytosol] + H+ [cytosol]

72. CO2 transporter via diffusion (periplasm)
   CO2 [periplasm] ⇌ CO2 [cytosol]

73. Coprogen transport via ABC system (periplasm)
   ATP [cytosol] + Coprogen [periplasm] + H2O [cytosol] → ADP [cytosol] + Coprogen [cytosol] + H+ [cytosol] + Phosphate [cytosol]

74. L-carnitine transport via ABC system (periplasm)
   ATP [cytosol] + L-Carnitine [periplasm] + H2O [cytosol] → ADP [cytosol] + L-Carnitine [cytosol] + H+ [cytosol] + Phosphate [cytosol]

75. L-carnitine outward transport (H+ antiport)
   L-Carnitine [periplasm] + H+ [periplasm] ⇌ L-Carnitine [cytosol] + H+ [cytosol]

76. Carnitine/butyrobetaine antiporter (periplasm)
   L-Carnitine [periplasm] + Gamma-butyrobetaine [cytosol] → L-Carnitine [cytosol] + Gamma-butyrobetaine [periplasm]

77. Cytosine transport in via proton symport (periplasm)
   Cytosine [periplasm] + H+ [periplasm] → Cytosine [cytosol] + H+ [cytosol]

78. Crotonobetaine transport via ABC system (periplasm)
   ATP [cytosol] + Crotonobetaine [periplasm] + H2O [cytosol] → ADP [cytosol] + Crotonobetaine [cytosol] + H+ [cytosol] + Phosphate [cytosol]

79. Cronobetaine outward transport (H+ antiport)
   Crotonobetaine [periplasm] + H+ [periplasm] ⇌ Crotonobetaine [cytosol] + H+ [cytosol]

80. Cyanate transport via proton symport (periplasm)
   Cyanate [periplasm] + H+ [periplasm] → Cyanate [cytosol] + H+ [cytosol]

81. D-cysteine uptake via ABC system (periplasm)
   ATP [cytosol] + D-Cysteine [periplasm] + H2O [cytosol] → ADP [cytosol] + D-Cysteine [cytosol] + H+ [cytosol] + Phosphate [cytosol]

82. Cytidine transport in via proton symport (periplasm)
   Cytidine [periplasm] + H+ [periplasm] → Cytidine [cytosol] + H+ [cytosol]

83. Cytidine transport in via proton symport (periplasm)
   Cytidine [periplasm] + H+ [periplasm] ⇌ Cytidine [cytosol] + H+ [cytosol]

84. Deoxyadenosine transport in via proton symport (periplasm)
   Deoxyadenosine [periplasm] + H+ [periplasm] → Deoxyadenosine [cytosol] + H+ [cytosol]

85. D-alanine transport in via proton symport (periplasm)
   D-Alanine [periplasm] + H+ [periplasm] → D-Alanine [cytosol] + H+ [cytosol]

86. M-diaminopimelic acid ABC transport (periplasm)
   Meso-2,6-Diaminoheptanedioate [periplasm] + ATP [cytosol] + H2O [cytosol] → Meso-2,6-Diaminoheptanedioate [cytosol] + ADP [cytosol] + H+ [cytosol] + Phosphate [cytosol]

87. Deoxycytidine transport in via proton symport (periplasm)
   Deoxycytidine [periplasm] + H+ [periplasm] → Deoxycytidine [cytosol] + H+ [cytosol]

88. 2-dehydro-3-deoxy-D-gluconate transport via proton symport, reversible (periplasm)
   2-Dehydro-3-deoxy-D-gluconate [periplasm] + H+ [periplasm] ⇌ 2-Dehydro-3-deoxy-D-gluconate [cytosol] + H+ [cytosol]

89. Deoxyguanosine transport in via proton symport (periplasm)
   Deoxyguanosine [periplasm] + H+ [periplasm] → Deoxyguanosine [cytosol] + H+ [cytosol]

90. Dihydroxyacetone transport via facilitated diffusion (periplasm)
   Dihydroxyacetone [periplasm] ⇌ Dihydroxyacetone [cytosol]

91. Deoxyinosine transport in via proton symport (periplasm)
   Deoxyinosine [periplasm] + H+ [periplasm] → Deoxyinosine [cytosol] + H+ [cytosol]

92. D-serine transport in via proton symport (periplasm)
   H+ [periplasm] + D-Serine [periplasm] → H+ [cytosol] + D-Serine [cytosol]

93. Deoxyuridine transport in via proton symport (periplasm)
   Deoxyuridine [periplasm] + H+ [periplasm] → Deoxyuridine [cytosol] + H+ [cytosol]

94. D-lactate transport via proton symport (periplasm)
   H+ [periplasm] + D-Lactate [periplasm] ⇌ H+ [cytosol] + D-Lactate [cytosol]

95. Ethanolamine transport in via proton symport
   Ethanolamine [periplasm] + H+ [periplasm] → Ethanolamine [cytosol] + H+ [cytosol]

96. Ethanesulfonate transport via ABC system (periplasm)
   ATP [cytosol] + Ethanesulfonate [periplasm] + H2O [cytosol] → ADP [cytosol] + Ethanesulfonate [cytosol] + H+ [cytosol] + Phosphate [cytosol]

97. Ethanol reversible transport via proton symport (periplasm)
   Ethanol [periplasm] + H+ [periplasm] ⇌ Ethanol [cytosol] + H+ [cytosol]

98. Fructose-6-phosphate transport via phosphate antiport (periplasm)
   D-Fructose 6-phosphate [periplasm] + 2 Phosphate [cytosol] → D-Fructose 6-phosphate [cytosol] + 2 Phosphate [periplasm]

99. Formaldehyde transport via diffusion (periplasm)
   Formaldehyde [periplasm] ⇌ Formaldehyde [cytosol]

100. Enterochelin transport (secretion)
   Enterochelin [cytosol] + H+ [periplasm] → Enterochelin [periplasm] + H+ [cytosol]

101. Fructoselysine transport via proton symport (periplasm)
   Fructoselysine [periplasm] + H+ [periplasm] → Fructoselysine [cytosol] + H+ [cytosol]

102. D-fructuronate transport via proton symport, reversible (periplasm)
   D-Fructuronate [periplasm] + H+ [periplasm] ⇌ D-Fructuronate [cytosol] + H+ [cytosol]

103. Fructose transport via PEP:Pyr PTS (f6p generating) (periplasm)
   D-Fructose [periplasm] + Phosphoenolpyruvate [cytosol] → D-Fructose 6-phosphate [cytosol] + Pyruvate [cytosol]

104. D-fructose transport via PEP:Pyr PTS (periplasm)
   D-Fructose [periplasm] + Phosphoenolpyruvate [cytosol] → D-Fructose 1-phosphate [cytosol] + Pyruvate [cytosol]

105. L-fucose transport via proton symport (periplasm)
   L-Fucose [periplasm] + H+ [periplasm] ⇌ L-Fucose [cytosol] + H+ [cytosol]

106. Fumarate transport via proton symport (2 H) (periplasm)
   Fumarate [periplasm] + 2 H+ [periplasm] → Fumarate [cytosol] + 2 H+ [cytosol]

107. Succinate:fumarate antiporter (periplasm)
   Fumarate [periplasm] + Succinate [cytosol] ⇌ Fumarate [cytosol] + Succinate [periplasm]

108. Succinate transport via proton symport (2 H) (periplasm)
   2 H+ [periplasm] + Succinate [periplasm] → 2 H+ [cytosol] + Succinate [cytosol]

109. Citrate transport via succinate antiport (periplasm)
   Citrate [periplasm] + Succinate [cytosol] → Citrate [cytosol] + Succinate [periplasm]

110. Succintate transport via proton symport (3 H) (periplasm)
   3 H+ [periplasm] + Succinate [periplasm] → 3 H+ [cytosol] + Succinate [cytosol]

111. Succinate transport out via proton antiport (periplasm)
   H+ [periplasm] + Succinate [cytosol] → H+ [cytosol] + Succinate [periplasm]

112. Tartrate/succinate antiporter (periplasm)
   Succinate [cytosol] + L-tartrate [periplasm] ⇌ Succinate [periplasm] + L-tartrate [cytosol]

113. Fumarate transport via proton symport (3 H) (periplasm)
   Fumarate [periplasm] + 3 H+ [periplasm] → Fumarate [cytosol] + 3 H+ [cytosol]

114. Sn-glycerol-3-phosphocholine transport via ABC system (periplasm)
   ATP [cytosol] + Sn-Glycero-3-phosphocholine [periplasm] + H2O [cytosol] → ADP [cytosol] + Sn-Glycero-3-phosphocholine [cytosol] + H+ [cytosol] + Phosphate [cytosol]

115. Sn-glycerol-3-phosphoethanolamine transport via ABC system (periplasm)
   ATP [cytosol] + Sn-Glycero-3-phosphoethanolamine [periplasm] + H2O [cytosol] → ADP [cytosol] + Sn-Glycero-3-phosphoethanolamine [cytosol] + H+ [cytosol] + Phosphate [cytosol]

116. Sn-glycerol-3-phosphoglycerol transport via ABC system (periplasm)
   ATP [cytosol] + Glycerophosphoglycerol [periplasm] + H2O [cytosol] → ADP [cytosol] + Glycerophosphoglycerol [cytosol] + H+ [cytosol] + Phosphate [cytosol]

117. Sn-glycerol-3-phosphoethanolamine transport via ABC system (periplasm)
   ATP [cytosol] + Sn-Glycero-3-phospho-1-inositol [periplasm] + H2O [cytosol] → ADP [cytosol] + Sn-Glycero-3-phospho-1-inositol [cytosol] + H+ [cytosol] + Phosphate [cytosol]

118. Sn-glycerol-3-phosphoserine transport via ABC system (periplasm)
   ATP [cytosol] + Glycerophosphoserine [periplasm] + H2O [cytosol] → ADP [cytosol] + Glycerophosphoserine [cytosol] + H+ [cytosol] + Phosphate [cytosol]

119. Glucose-6-phosphate transport via phosphate antiport (periplasm)
   D-Glucose 6-phosphate [periplasm] + 2 Phosphate [cytosol] → D-Glucose 6-phosphate [cytosol] + 2 Phosphate [periplasm]

120. L-galactonate transport via proton symport (periplasm)
   L-Galactonate [periplasm] + H+ [periplasm] → L-Galactonate [cytosol] + H+ [cytosol]

121. D-galactonate transport via proton symport (periplasm)
   D-Galactonate [periplasm] + H+ [periplasm] → D-Galactonate [cytosol] + H+ [cytosol]

122. D-galactarte transport via proton symport, reversible (periplasm)
   D-Galactarate [periplasm] + H+ [periplasm] ⇌ D-Galactarate [cytosol] + H+ [cytosol]

123. Galactitol transport via PEP:Pyr PTS (periplasm)
   Galactitol [periplasm] + Phosphoenolpyruvate [cytosol] → Galactitol 1-phosphate [cytosol] + Pyruvate [cytosol]

124. D-galacturonate transport via proton symport, reversible (periplasm)
   D-Galacturonate [periplasm] + H+ [periplasm] ⇌ D-Galacturonate [cytosol] + H+ [cytosol]

125. D-galactose transport via ABC system (periplasm), EC 3.6.3.17
   ATP [cytosol] + D-Galactose [periplasm] + H2O [cytosol] → ADP [cytosol] + D-Galactose [cytosol] + H+ [cytosol] + Phosphate [cytosol]

126. D-galactose transport in via proton symport (periplasm)
   D-Galactose [periplasm] + H+ [periplasm] → D-Galactose [cytosol] + H+ [cytosol]

127. D-Glucosamine 6-phosphate transport via phosphate antiport (periplasm)
   D-Glucosamine 6-phosphate [periplasm] + 2 Phosphate [cytosol] → D-Glucosamine 6-phosphate [cytosol] + 2 Phosphate [periplasm]

128. D-glucosamine transport via PEP:Pyr PTS (periplasm)
   D-Glucosamine [periplasm] + Phosphoenolpyruvate [cytosol] → D-Glucosamine 6-phosphate [cytosol] + Pyruvate [cytosol]

129. D-gluconate transport via proton symport, reversible (periplasm)
   D-Gluconate [periplasm] + H+ [periplasm] ⇌ D-Gluconate [cytosol] + H+ [cytosol]

130. D-glucarate transport via proton symport, reversible (periplasm)
   D-Glucarate [periplasm] + H+ [periplasm] ⇌ D-Glucarate [cytosol] + H+ [cytosol]

131. D-glucuronate transport via proton symport, reversible (periplasm)
   D-Glucuronate [periplasm] + H+ [periplasm] ⇌ D-Glucuronate [cytosol] + H+ [cytosol]

132. D-glucose transport via ABC system (periplasm), EC 3.6.3.17
   ATP [cytosol] + D-Glucose [periplasm] + H2O [cytosol] → ADP [cytosol] + D-Glucose [cytosol] + H+ [cytosol] + Phosphate [cytosol]

133. D-glucose transport via PEP:Pyr PTS (periplasm)
   D-Glucose [periplasm] + Phosphoenolpyruvate [cytosol] → D-Glucose 6-phosphate [cytosol] + Pyruvate [cytosol]

134. D-glucose transport in via proton symport (periplasm)
   D-Glucose [periplasm] + H+ [periplasm] → D-Glucose [cytosol] + H+ [cytosol]

135. L-glutamine transport via ABC system (periplasm), EC 3.6.3.21
   ATP [cytosol] + L-Glutamine [periplasm] + H2O [cytosol] → ADP [cytosol] + L-Glutamine [cytosol] + H+ [cytosol] + Phosphate [cytosol]

136. L-glutamate transport via ABC system (periplasm), EC 3.6.3.21
   ATP [cytosol] + L-Glutamate [periplasm] + H2O [cytosol] → ADP [cytosol] + L-Glutamate [cytosol] + H+ [cytosol] + Phosphate [cytosol]

137. 4-aminobutyrate/glutamate antiport (periplasm)
   4-Aminobutanoate [cytosol] + L-Glutamate [periplasm] ⇌ 4-Aminobutanoate [periplasm] + L-Glutamate [cytosol]

138. 4-aminobutyrate transport in via proton symport (periplasm)
   4-Aminobutanoate [periplasm] + H+ [periplasm] → 4-Aminobutanoate [cytosol] + H+ [cytosol]

139. L-glutamate transport via proton symport, reversible (periplasm)
   L-Glutamate [periplasm] + H+ [periplasm] ⇌ L-Glutamate [cytosol] + H+ [cytosol]

140. Na+/glutamate symport (periplasm)
   L-Glutamate [periplasm] + Sodium [periplasm] → L-Glutamate [cytosol] + Sodium [cytosol]

141. Glyceraldehyde facilitated diffusion (periplasm)
   D-Glyceraldehyde [periplasm] ⇌ D-Glyceraldehyde [cytosol]

142. Glycine betaine transport via ABC system (periplasm)
   ATP [cytosol] + Glycine betaine [periplasm] + H2O [cytosol] → ADP [cytosol] + Glycine betaine [cytosol] + H+ [cytosol] + Phosphate [cytosol]

143. Glycine betaine transport via proton symport (periplasm)
   Glycine betaine [periplasm] + H+ [periplasm] → Glycine betaine [cytosol] + H+ [cytosol]

144. Sn-Glycerol 3-phosphate transport via ABC system (periplasm), EC 3.6.3.20
   ATP [cytosol] + Glycerol 3-phosphate [periplasm] + H2O [cytosol] → ADP [cytosol] + Glycerol 3-phosphate [cytosol] + H+ [cytosol] + Phosphate [cytosol]

145. Glycerol-3-phosphate : phosphate antiporter (periplasm)
   Glycerol 3-phosphate [periplasm] + Phosphate [cytosol] → Glycerol 3-phosphate [cytosol] + Phosphate [periplasm]

146. D-glycerate transport via proton symport, reversible (periplasm)
   (R)-Glycerate [periplasm] + H+ [periplasm] ⇌ (R)-Glycerate [cytosol] + H+ [cytosol]

147. Glycolate transport via proton symport, reversible (periplasm)
   Glycolate [periplasm] + H+ [periplasm] ⇌ Glycolate [cytosol] + H+ [cytosol]

148. Glycolate transport via sodium symport (periplasm)
   Glycolate [periplasm] + Sodium [periplasm] → Glycolate [cytosol] + Sodium [cytosol]

149. Glycerol transport via channel (periplasm)
   Glycerol [cytosol] ⇌ Glycerol [periplasm]

150. Glycine transport in via proton symport (periplasm)
   Glycine [periplasm] + H+ [periplasm] → Glycine [cytosol] + H+ [cytosol]

151. Glycine transport in via sodium symport (periplasm)
   Glycine [periplasm] + Sodium [periplasm] → Glycine [cytosol] + Sodium [cytosol]

152. Guanosine transport in via proton symport (periplasm)
   Guanosine [periplasm] + H+ [periplasm] → Guanosine [cytosol] + H+ [cytosol]

153. Guanine transport in via proton symport (periplasm)
   Guanine [periplasm] + H+ [periplasm] → Guanine [cytosol] + H+ [cytosol]

154. Guanine transport via diffusion (periplasm)
   Guanine [periplasm] ⇌ Guanine [cytosol]

155. H2O transport via diffusion (periplasm)
   H2O [periplasm] ⇌ H2O [cytosol]

156. H2s transport (periplasm)
   Hydrogen sulfide [cytosol] → Hydrogen sulfide [periplasm]

157. Hydrogen transport diffusion (periplasm)
   Hydrogen [periplasm] ⇌ Hydrogen [cytosol]

158. 3-hydroxycinnamic acid transport via proton symport, reversible (periplasm)
   3-hydroxycinnamic acid [periplasm] + H+ [periplasm] ⇌ 3-hydroxycinnamic acid [cytosol] + H+ [cytosol]

159. Hexanoate transport via proton symport, reversible (periplasm)
   H+ [periplasm] + Hexanoate (n-C6:0) [periplasm] ⇌ H+ [cytosol] + Hexanoate (n-C6:0) [cytosol]

160. L-histidine transport via ABC system (periplasm), EC 3.6.3.21
   ATP [cytosol] + H2O [cytosol] + L-Histidine [periplasm] → ADP [cytosol] + H+ [cytosol] + L-Histidine [cytosol] + Phosphate [cytosol]

161. L-histidine reversible transport via proton symport (periplasm)
   H+ [periplasm] + L-Histidine [periplasm] ⇌ H+ [cytosol] + L-Histidine [cytosol]